Bacillota_E_sp_3 (MetabioinfomicsLab/Sanguineti_2025_code): seed.pwy40
Organism: an organism or community that the file does not name
10 reactions and 4 genes.

- H2O + NAD + L-Glutamate <-> H+ + NADH + NH3 + 2-Oxoglutarate in the cytosol. L-Glutamate:NAD+ oxidoreductase (deaminating) (EC 1.4.1.2), encoded by mca_mca_bin_173119_contig_25002_133_1383.
- H2O + NADP + L-Glutamate <-> H+ + NADPH + NH3 + 2-Oxoglutarate in the cytosol. L-Glutamate:NADP+ oxidoreductase (deaminating) (EC 1.4.1.4), encoded by mca_mca_bin_173119_contig_25002_226_1383.
- 2-Oxoglutarate + L-Aspartate <-> Oxaloacetate + L-Glutamate in the cytosol. L-Aspartate:2-oxoglutarate aminotransferase (EC 2.6.1.1), encoded by mca_mca_bin_173119_contig_78321_2739_1567.
- L-Glutamate <-> D-Glutamate in the cytosol. glutamate racemase (EC 5.1.1.3), encoded by mca_mca_bin_173119_contig_155851_1382_2536.
- 2-Oxoglutarate + L-Phenylalanine <-> L-Glutamate + Phenylpyruvate in the cytosol. L-Phenylalanine:2-oxoglutarate aminotransferase (EC 2.6.1.1), encoded by mca_mca_bin_173119_contig_78321_2739_1567.
- 2-Oxoglutarate + L-Tyrosine <-> L-Glutamate + p-hydroxyphenylpyruvate in the cytosol. L-Tyrosine:2-oxoglutarate aminotransferase (EC 2.6.1.1), encoded by mca_mca_bin_173119_contig_78321_2739_1567.
- 2-Oxoglutarate + L-Cysteine <-> L-Glutamate + Mercaptopyruvate in the cytosol. L-Cysteine:2-oxoglutarate aminotransferase (EC 2.6.1.1), encoded by mca_mca_bin_173119_contig_78321_2739_1567.
- 2-Oxoglutarate + L-Cysteate <-> L-Glutamate + 3-Sulfopyruvate in the cytosol. L-Cysteate:2-oxoglutarate aminotransferase (EC 2.6.1.1), encoded by mca_mca_bin_173119_contig_78321_2739_1567.
- 2-Oxoglutarate + 3-Sulfinoalanine <-> L-Glutamate + 3-Sulfinopyruvate in the cytosol. 3-Sulfino-L-alanine:2-oxoglutarate aminotransferase (EC 2.6.1.1), encoded by mca_mca_bin_173119_contig_78321_2739_1567.
- 2-Oxoglutarate + (2S,4R)-2-amino-4-hydroxypentanedioate <-> L-Glutamate + (2R)-2-hydroxy-4-oxopentanedioate in the cytosol. L-erythro-4-Hydroxyglutamate:2-oxoglutarate aminotransferase (EC 2.6.1.1), encoded by mca_mca_bin_173119_contig_78321_2739_1567.